One subsystem of Path2Models BMID000000141622, a genome-scale metabolic model of Micromonospora aurantiaca (strain ATCC 27029 / DSM 43813 / JCM 10878 / NBRC 16125 / INA 9442): 2 reactions and 4 genes.
The model assigns no subsystems; reactions are grouped by the KEGG pathway of their KEGG reaction, so a group may be only a fragment of its pathway. Arrows are two-way because the pipeline did not curate directions.

reaction | equation | compartment | EC | gene rule | PMID
retinol:NAD+ oxidoreductase | H(+) + NADH(2-) + retinal <-> all-trans-retinol + NAD(+) | intracellular | 1.1.1.1, 1.1.1.105 | Micau_2032 or Micau_2280 or Micau_2389 or Micau_3246 | -
retinol: NADP+ oxidoreductase | H(+) + retinal + NADPH <-> all-trans-retinol + NADP(+) | intracellular | 1.1.1.-, 1.1.1.105, 1.1.1.300 | Micau_2032 or Micau_2280 or Micau_2389 or Micau_3246 | -

Genes: Micau_2032, Micau_2280, Micau_2389, Micau_3246

Subsystem: Retinol metabolism